A KEGG organism pathway
Organism: Acinetobacter baumannii BJAB07104 (Prokaryotes > Bacteria > other Gammaproteobacteria > Acinetobacter) (part 2 of 8)
The steps and any description are KEGG's general ones. This genome's genes are matched to them by orthology.

Reaction sequence 5:
7) 3-(Imidazol-4-yl)-2-oxopropyl phosphate <=> L-Histidinol phosphate. L-Histidinol phosphate + 2-Oxoglutarate <=> 3-(Imidazol-4-yl)-2-oxopropyl phosphate + L-Glutamate (R03243, EC 2.6.1.9). Catalysed by histidinol-phosphate aminotransferase: BJAB07104_00682.
8) L-Histidinol phosphate <=> L-Histidinol. L-Histidinol phosphate + H2O <=> L-Histidinol + Orthophosphate (R03013, EC 3.1.3.15). Catalysed by histidinol-phosphatase: BJAB07104_00466.
9) L-Histidinol <=> L-Histidinal. L-Histidinol + NAD+ <=> L-Histidinal + NADH + H+ (R03012, EC 1.1.1.23). Catalysed by histidinol dehydrogenase: BJAB07104_00681.
10) L-Histidinal <=> L-Histidine. L-Histidinal + H2O + NAD+ <=> L-Histidine + NADH + H+ (R01163, EC 1.1.1.23). Catalysed by histidinol dehydrogenase: BJAB07104_00681.

Reaction sequence 6:
1) L-Aspartate <=> 4-Phospho-L-aspartate. ATP + L-Aspartate <=> ADP + 4-Phospho-L-aspartate (R00480, EC 2.7.2.4). Catalysed by aspartate kinase: BJAB07104_01323.
2) 4-Phospho-L-aspartate <=> L-Aspartate 4-semialdehyde. L-Aspartate 4-semialdehyde + Orthophosphate + NADP+ <=> 4-Phospho-L-aspartate + NADPH + H+ (R02291, EC 1.2.1.11). Catalysed by aspartate-semialdehyde dehydrogenase: BJAB07104_00483.
3) L-Aspartate 4-semialdehyde <=> (2S,4S)-4-Hydroxy-2,3,4,5-tetrahydrodipicolinate. L-Aspartate 4-semialdehyde + Pyruvate <=> (2S,4S)-4-Hydroxy-2,3,4,5-tetrahydrodipicolinate + H2O (R10147, EC 4.3.3.7). Catalysed by 4-hydroxy-tetrahydrodipicolinate synthase: BJAB07104_00237, BJAB07104_01012, BJAB07104_03719.
4) (2S,4S)-4-Hydroxy-2,3,4,5-tetrahydrodipicolinate <=> 2,3,4,5-Tetrahydrodipicolinate. 2,3,4,5-Tetrahydrodipicolinate + NAD+ + H2O <=> (2S,4S)-4-Hydroxy-2,3,4,5-tetrahydrodipicolinate + NADH + H+ (R04198, EC 1.17.1.8). Catalysed by 4-hydroxy-tetrahydrodipicolinate reductase: BJAB07104_03743. Alternatively: 2,3,4,5-Tetrahydrodipicolinate + NADP+ + H2O <=> (2S,4S)-4-Hydroxy-2,3,4,5-tetrahydrodipicolinate + NADPH + H+ (R04199, EC 1.17.1.8). Catalysed by 4-hydroxy-tetrahydrodipicolinate reductase: BJAB07104_03743.
5) 2,3,4,5-Tetrahydrodipicolinate <=> N-Succinyl-2-L-amino-6-oxoheptanedioate. Succinyl-CoA + 2,3,4,5-Tetrahydrodipicolinate + H2O <=> CoA + N-Succinyl-2-L-amino-6-oxoheptanedioate (R04365, EC 2.3.1.117). Catalysed by 2,3,4,5-tetrahydropyridine-2,6-dicarboxylate N-succinyltransferase: BJAB07104_02904.
6) N-Succinyl-2-L-amino-6-oxoheptanedioate <=> N-Succinyl-LL-2,6-diaminoheptanedioate. N-Succinyl-LL-2,6-diaminoheptanedioate + 2-Oxoglutarate <=> N-Succinyl-2-L-amino-6-oxoheptanedioate + L-Glutamate (R04475, EC 2.6.1.17). Catalysed by acetylornithine/N-succinyldiaminopimelate aminotransferase: BJAB07104_01690; N-succinyldiaminopimelate aminotransferase: BJAB07104_02247.
7) N-Succinyl-LL-2,6-diaminoheptanedioate <=> LL-2,6-Diaminoheptanedioate. N-Succinyl-LL-2,6-diaminoheptanedioate + H2O <=> Succinate + LL-2,6-Diaminoheptanedioate (R02734, EC 3.5.1.18). Catalysed by succinyl-diaminopimelate desuccinylase: BJAB07104_03141.
8) LL-2,6-Diaminoheptanedioate <=> meso-2,6-Diaminoheptanedioate (R02735, EC 5.1.1.7). Catalysed by diaminopimelate epimerase: BJAB07104_02965.
9) meso-2,6-Diaminoheptanedioate <=> L-Lysine. meso-2,6-Diaminoheptanedioate <=> L-Lysine + CO2 (R00451, EC 4.1.1.20). Catalysed by diaminopimelate decarboxylase: BJAB07104_02966.

Reaction sequence 7:
1) L-Glutamate <=> L-Glutamyl-tRNA(Glu). tRNA(Glu) + L-Glutamate + ATP <=> L-Glutamyl-tRNA(Glu) + Diphosphate + AMP (R05578, EC 6.1.1.17). Catalysed by glutamyl-tRNA synthetase: BJAB07104_03497.
2) L-Glutamyl-tRNA(Glu) <=> (S)-4-Amino-5-oxopentanoate. L-Glutamyl-tRNA(Glu) + NADPH + H+ <=> (S)-4-Amino-5-oxopentanoate + tRNA(Glu) + NADP+ (R04109, EC 1.2.1.70). Catalysed by glutamyl-tRNA reductase: BJAB07104_00842.
3) (S)-4-Amino-5-oxopentanoate <=> 5-Aminolevulinate. 5-Aminolevulinate <=> (S)-4-Amino-5-oxopentanoate (R02272, EC 5.4.3.8). Catalysed by glutamate-1-semialdehyde 2,1-aminomutase: BJAB07104_02831.
4) 5-Aminolevulinate <=> Porphobilinogen. 2 5-Aminolevulinate <=> Porphobilinogen + 2 H2O (R00036, EC 4.2.1.24). Catalysed by porphobilinogen synthase: BJAB07104_00908.
5) Porphobilinogen <=> Hydroxymethylbilane. 4 Porphobilinogen + H2O <=> Hydroxymethylbilane + 4 Ammonia (R00084, EC 2.5.1.61). Catalysed by hydroxymethylbilane synthase: BJAB07104_00327.
6) Hydroxymethylbilane <=> Uroporphyrinogen III. Hydroxymethylbilane <=> Uroporphyrinogen III + H2O (R03165, EC 4.2.1.75). Catalysed by uroporphyrinogen-III synthase: BJAB07104_00328.
7) Uroporphyrinogen III <=> Coproporphyrinogen III. Uroporphyrinogen III <=> Coproporphyrinogen III + 4 CO2 (R03197, EC 4.1.1.37). Catalysed by uroporphyrinogen decarboxylase: BJAB07104_02726.
8) Coproporphyrinogen III <=> Protoporphyrinogen IX. Coproporphyrinogen III + Oxygen <=> Protoporphyrinogen IX + 2 CO2 + 2 H2O (R03220, EC 1.3.3.3). Catalysed by coproporphyrinogen III oxidase: BJAB07104_03396.
9) Protoporphyrinogen IX <=> Protoporphyrin. Protoporphyrinogen IX + 3 Acceptor <=> Protoporphyrin + 3 Reduced acceptor (R12605, EC 1.3.99.-). Catalysed by protoporphyrinogen IX oxidase: BJAB07104_00863.
10) Protoporphyrin <=> Heme. Protoporphyrin + Fe2+ <=> Heme + 2 H+ (R00310, EC 4.98.1.1). Catalysed by protoporphyrin/coproporphyrin ferrochelatase: BJAB07104_00436.

Reaction sequence 8:
1) Malonyl-[acyl-carrier protein] <=> Malonyl-[acp] methyl ester. S-Adenosyl-L-methionine + Malonyl-[acyl-carrier protein] <=> S-Adenosyl-L-homocysteine + Malonyl-[acp] methyl ester (R09543, EC 2.1.1.197). Catalysed by malonyl-CoA O-methyltransferase: BJAB07104_00816.
2) Malonyl-[acp] methyl ester <=> 3-Ketoglutaryl-[acp] methyl ester. Malonyl-[acp] methyl ester + Malonyl-[acyl-carrier protein] <=> 3-Ketoglutaryl-[acp] methyl ester + CO2 + Acyl-carrier protein (R10115, EC 2.3.1.179, 2.3.1.41). Catalysed by 3-oxoacyl-[acyl-carrier-protein] synthase I: BJAB07104_00121, BJAB07104_00576, BJAB07104_00864; 3-oxoacyl-[acyl-carrier-protein] synthase II: BJAB07104_00579.
3) 3-Ketoglutaryl-[acp] methyl ester <=> 3-Hydroxyglutaryl-[acp] methyl ester. 3-Ketoglutaryl-[acp] methyl ester + NADPH + H+ <=> 3-Hydroxyglutaryl-[acp] methyl ester + NADP+ (R10116, EC 1.1.1.100). Catalysed by 3-oxoacyl-[acyl-carrier protein] reductase: BJAB07104_00578, BJAB07104_00826, BJAB07104_01769, BJAB07104_02311, BJAB07104_02411.
4) 3-Hydroxyglutaryl-[acp] methyl ester <=> Enoylglutaryl-[acp] methyl ester. 3-Hydroxyglutaryl-[acp] methyl ester <=> Enoylglutaryl-[acp] methyl ester + H2O (R10117, EC 4.2.1.59). Catalysed by 3-hydroxyacyl-[acyl-carrier-protein] dehydratase: BJAB07104_01653.
5) Enoylglutaryl-[acp] methyl ester <=> Glutaryl-[acp] methyl ester. Enoylglutaryl-[acp] methyl ester + NADPH + H+ <=> Glutaryl-[acp] methyl ester + NADP+ (R10118, EC 1.3.1.10). Catalysed by enoyl-[acyl-carrier protein] reductase I: BJAB07104_00588.
6) Glutaryl-[acp] methyl ester <=> 3-Ketopimeloyl-[acp] methyl ester. Glutaryl-[acp] methyl ester + Malonyl-[acyl-carrier protein] <=> 3-Ketopimeloyl-[acp] methyl ester + CO2 + Acyl-carrier protein (R10119, EC 2.3.1.179, 2.3.1.41). Catalysed by 3-oxoacyl-[acyl-carrier-protein] synthase I: BJAB07104_00121, BJAB07104_00576, BJAB07104_00864; 3-oxoacyl-[acyl-carrier-protein] synthase II: BJAB07104_00579.
7) 3-Ketopimeloyl-[acp] methyl ester <=> 3-Hydroxypimeloyl-[acp] methyl ester. 3-Ketopimeloyl-[acp] methyl ester + NADPH + H+ <=> 3-Hydroxypimeloyl-[acp] methyl ester + NADP+ (R10120, EC 1.1.1.100). Catalysed by 3-oxoacyl-[acyl-carrier protein] reductase: BJAB07104_00578, BJAB07104_00826, BJAB07104_01769, BJAB07104_02311, BJAB07104_02411.
8) 3-Hydroxypimeloyl-[acp] methyl ester <=> Enoylpimeloyl-[acp] methyl ester. 3-Hydroxypimeloyl-[acp] methyl ester <=> Enoylpimeloyl-[acp] methyl ester + H2O (R10121, EC 4.2.1.59). Catalysed by 3-hydroxyacyl-[acyl-carrier-protein] dehydratase: BJAB07104_01653.
9) Enoylpimeloyl-[acp] methyl ester <=> Pimeloyl-[acyl-carrier protein] methyl ester. Enoylpimeloyl-[acp] methyl ester + NADPH + H+ <=> Pimeloyl-[acyl-carrier protein] methyl ester + NADP+ (R10122, EC 1.3.1.10). Catalysed by enoyl-[acyl-carrier protein] reductase I: BJAB07104_00588.
10) Pimeloyl-[acyl-carrier protein] methyl ester <=> Pimeloyl-[acyl-carrier protein]. Pimeloyl-[acyl-carrier protein] methyl ester + H2O <=> Pimeloyl-[acyl-carrier protein] + Methanol (R09725, EC 3.1.1.85). Catalysed by pimeloyl-[acyl-carrier protein] methyl ester esterase: BJAB07104_00813.

Reaction sequence 9:
1) Oxaloacetate <=> Phosphoenolpyruvate. GTP + Oxaloacetate <=> GDP + Phosphoenolpyruvate + CO2 (R00431, EC 4.1.1.32). Catalysed by phosphoenolpyruvate carboxykinase (GTP): BJAB07104_03004. Alternatively: ITP + Oxaloacetate <=> IDP + Phosphoenolpyruvate + CO2 (R00726, EC 4.1.1.32). Catalysed by phosphoenolpyruvate carboxykinase (GTP): BJAB07104_03004.
2) Phosphoenolpyruvate <=> 2-Phospho-D-glycerate. 2-Phospho-D-glycerate <=> Phosphoenolpyruvate + H2O (R00658, EC 4.2.1.11). Catalysed by enolase 1/2/3: BJAB07104_01732.
3) 2-Phospho-D-glycerate <=> 3-Phospho-D-glycerate (R01518, EC 5.4.2.12). Catalysed by 2,3-bisphosphoglycerate-independent phosphoglycerate mutase: BJAB07104_00298.
4) 3-Phospho-D-glycerate <=> 3-Phospho-D-glyceroyl phosphate. ATP + 3-Phospho-D-glycerate <=> ADP + 3-Phospho-D-glyceroyl phosphate (R01512, EC 2.7.2.3). Catalysed by phosphoglycerate kinase: BJAB07104_02163.
5) 3-Phospho-D-glyceroyl phosphate <=> D-Glyceraldehyde 3-phosphate. D-Glyceraldehyde 3-phosphate + Orthophosphate + NAD+ <=> 3-Phospho-D-glyceroyl phosphate + NADH + H+ (R01061, EC 1.2.1.12). Catalysed by glyceraldehyde 3-phosphate dehydrogenase (phosphorylating): BJAB07104_01325, BJAB07104_02868.
6) D-Glyceraldehyde 3-phosphate <=> Glycerone phosphate (R01015, EC 5.3.1.1). Catalysed by triosephosphate isomerase (TIM): BJAB07104_00389.
7) Glycerone phosphate + D-Glyceraldehyde 3-phosphate <=> D-Fructose 1,6-bisphosphate. D-Fructose 1,6-bisphosphate <=> Glycerone phosphate + D-Glyceraldehyde 3-phosphate (R01068, EC 4.1.2.13). Catalysed by fructose-bisphosphate aldolase, class II: BJAB07104_02161.
8) D-Fructose 1,6-bisphosphate <=> D-Fructose 6-phosphate. D-Fructose 1,6-bisphosphate + H2O <=> D-Fructose 6-phosphate + Orthophosphate (R00762, EC 3.1.3.11). Catalysed by fructose-1,6-bisphosphatase I: BJAB07104_02929.

Reaction sequence 10:
1) ADP <=> dADP. dADP + Thioredoxin disulfide + H2O <=> Thioredoxin + ADP (R02017, EC 1.17.4.1). Catalysed by ribonucleoside-diphosphate reductase alpha chain: BJAB07104_00754; ribonucleoside-diphosphate reductase beta chain: BJAB07104_00752.
2) dADP <=> dATP. ATP + dADP <=> ADP + dATP (R01137, EC 2.7.4.6). Catalysed by nucleoside-diphosphate kinase: BJAB07104_00553.
3) New starting compound: GDP <=> dGDP. dGDP + Thioredoxin disulfide + H2O <=> GDP + Thioredoxin (R02019, EC 1.17.4.1). Catalysed by ribonucleoside-diphosphate reductase alpha chain: BJAB07104_00754; ribonucleoside-diphosphate reductase beta chain: BJAB07104_00752.
4) dGDP <=> dGTP. ATP + dGDP <=> ADP + dGTP (R01857, EC 2.7.4.6). Catalysed by nucleoside-diphosphate kinase: BJAB07104_00553.
5) New starting compound: CDP <=> dCDP. dCDP + Thioredoxin disulfide + H2O <=> Thioredoxin + CDP (R02024, EC 1.17.4.1). Catalysed by ribonucleoside-diphosphate reductase alpha chain: BJAB07104_00754; ribonucleoside-diphosphate reductase beta chain: BJAB07104_00752.
6) dCDP <=> dCTP. ATP + dCDP <=> ADP + dCTP (R02326, EC 2.7.4.6). Catalysed by nucleoside-diphosphate kinase: BJAB07104_00553.
7) New starting compound: UDP <=> dUDP. dUDP + Thioredoxin disulfide + H2O <=> Thioredoxin + UDP (R02018, EC 1.17.4.1). Catalysed by ribonucleoside-diphosphate reductase alpha chain: BJAB07104_00754; ribonucleoside-diphosphate reductase beta chain: BJAB07104_00752.
8) dUDP <=> dUTP. ATP + dUDP <=> ADP + dUTP (R02331, EC 2.7.4.6). Catalysed by nucleoside-diphosphate kinase: BJAB07104_00553.

Reaction sequence 11:
1) Benzoate <=> (1R,6S)-1,6-Dihydroxycyclohexa-2,4-diene-1-carboxylate. Benzoate + NADH + H+ + Oxygen <=> (1R,6S)-1,6-Dihydroxycyclohexa-2,4-diene-1-carboxylate + NAD+ (R05621, EC 1.14.12.10). Catalysed by benzoate/toluate 1,2-dioxygenase subunit alpha: BJAB07104_01362; benzoate/toluate 1,2-dioxygenase subunit beta: BJAB07104_01361; benzoate/toluate 1,2-dioxygenase reductase component: BJAB07104_01360.
2) (1R,6S)-1,6-Dihydroxycyclohexa-2,4-diene-1-carboxylate <=> Catechol. (1R,6S)-1,6-Dihydroxycyclohexa-2,4-diene-1-carboxylate + NAD+ <=> Catechol + NADH + CO2 + H+ (R00813, EC 1.3.1.25). Catalysed by dihydroxycyclohexadiene carboxylate dehydrogenase: BJAB07104_01359.
3) New starting compound: Toluate <=> cis-1,2-Dihydroxy-4-methylcyclohexa-3,5-diene-1-carboxylate. Toluate + Oxygen + NADH + H+ <=> cis-1,2-Dihydroxy-4-methylcyclohexa-3,5-diene-1-carboxylate + NAD+ (R05290, EC 1.14.12.-). Catalysed by benzoate/toluate 1,2-dioxygenase subunit alpha: BJAB07104_01362; benzoate/toluate 1,2-dioxygenase subunit beta: BJAB07104_01361; benzoate/toluate 1,2-dioxygenase reductase component: BJAB07104_01360.
4) cis-1,2-Dihydroxy-4-methylcyclohexa-3,5-diene-1-carboxylate <=> 4-Methylcatechol. cis-1,2-Dihydroxy-4-methylcyclohexa-3,5-diene-1-carboxylate + NAD+ <=> 4-Methylcatechol + CO2 + NADH + H+ (R05292, EC 1.3.1.67). Catalysed by dihydroxycyclohexadiene carboxylate dehydrogenase: BJAB07104_01359.
5) New starting compound: o-Toluate <=> 1,2-Dihydroxy-6-methylcyclohexa-3,5-dienecarboxylate. o-Toluate + Oxygen + NADH + H+ <=> 1,2-Dihydroxy-6-methylcyclohexa-3,5-dienecarboxylate + NAD+ (R05428, EC 1.14.12.-). Catalysed by benzoate/toluate 1,2-dioxygenase subunit alpha: BJAB07104_01362; benzoate/toluate 1,2-dioxygenase subunit beta: BJAB07104_01361; benzoate/toluate 1,2-dioxygenase reductase component: BJAB07104_01360.
6) 1,2-Dihydroxy-6-methylcyclohexa-3,5-dienecarboxylate <=> 2,3-Dihydroxytoluene. 1,2-Dihydroxy-6-methylcyclohexa-3,5-dienecarboxylate + NAD+ <=> 2,3-Dihydroxytoluene + NADH + CO2 + H+ (R05314, EC 1.3.1.68). Catalysed by dihydroxycyclohexadiene carboxylate dehydrogenase: BJAB07104_01359.
7) New starting compound: m-Methylbenzoate <=> 1,6-Dihydroxy-5-methylcyclohexa-2,4-dienecarboxylate. m-Methylbenzoate + NADH + Oxygen + H+ <=> 1,6-Dihydroxy-5-methylcyclohexa-2,4-dienecarboxylate + NAD+ (R05665, EC 1.14.12.-). Catalysed by benzoate/toluate 1,2-dioxygenase subunit alpha: BJAB07104_01362; benzoate/toluate 1,2-dioxygenase subunit beta: BJAB07104_01361; benzoate/toluate 1,2-dioxygenase reductase component: BJAB07104_01360.
8) 1,6-Dihydroxy-5-methylcyclohexa-2,4-dienecarboxylate <=> 2,3-Dihydroxytoluene. 1,6-Dihydroxy-5-methylcyclohexa-2,4-dienecarboxylate + NAD+ <=> 2,3-Dihydroxytoluene + CO2 + NADH + H+ (R05309, EC 1.3.1.-). Catalysed by dihydroxycyclohexadiene carboxylate dehydrogenase: BJAB07104_01359.

Reaction sequence 12:
1) L-Glutamyl-tRNA(Glu) <=> (S)-4-Amino-5-oxopentanoate. Reaction R04109 (BJAB07104_00842), as in step 2 of reaction sequence 7.
2) (S)-4-Amino-5-oxopentanoate <=> 5-Aminolevulinate. Reaction R02272 (BJAB07104_02831), as in step 3 of reaction sequence 7.
3) 5-Aminolevulinate <=> Porphobilinogen. Reaction R00036 (BJAB07104_00908), as in step 4 of reaction sequence 7.
4) Porphobilinogen <=> Hydroxymethylbilane. Reaction R00084 (BJAB07104_00327), as in step 5 of reaction sequence 7.
5) Hydroxymethylbilane <=> Uroporphyrinogen III. Reaction R03165 (BJAB07104_00328), as in step 6 of reaction sequence 7.
6) Uroporphyrinogen III <=> Precorrin 2. 2 S-Adenosyl-L-methionine + Uroporphyrinogen III <=> 2 S-Adenosyl-L-homocysteine + Precorrin 2 (R03194, EC 2.1.1.107). Catalysed by uroporphyrin-III C-methyltransferase / precorrin-2 dehydrogenase / sirohydrochlorin ferrochelatase: BJAB07104_03060.
7) Precorrin 2 <=> Sirohydrochlorin. Precorrin 2 + NAD+ <=> Sirohydrochlorin + NADH + H+ (R03947, EC 1.3.1.76). Catalysed by uroporphyrin-III C-methyltransferase / precorrin-2 dehydrogenase / sirohydrochlorin ferrochelatase: BJAB07104_03060.
8) Sirohydrochlorin <=> Siroheme. Siroheme + 2 H+ <=> Fe2+ + Sirohydrochlorin (R02864, EC 4.99.1.4). Catalysed by uroporphyrin-III C-methyltransferase / precorrin-2 dehydrogenase / sirohydrochlorin ferrochelatase: BJAB07104_03060.

Reaction sequence 13:
1) GTP <=> Formamidopyrimidine nucleoside triphosphate. GTP + H2O <=> Formamidopyrimidine nucleoside triphosphate (R00428, EC 3.5.4.16). Catalysed by GTP cyclohydrolase IA: BJAB07104_02719.
2) Formamidopyrimidine nucleoside triphosphate <=> 2,5-Diaminopyrimidine nucleoside triphosphate. Formamidopyrimidine nucleoside triphosphate + H2O <=> 2,5-Diaminopyrimidine nucleoside triphosphate + Formate (R05046, EC 3.5.4.16). Catalysed by GTP cyclohydrolase IA: BJAB07104_02719.
3) 2,5-Diaminopyrimidine nucleoside triphosphate <=> 2,5-Diamino-6-(5'-triphosphoryl-3',4'-trihydroxy-2'-oxopentyl)-amino-4-oxopyrimidine (R05048, EC 3.5.4.16). Catalysed by GTP cyclohydrolase IA: BJAB07104_02719.
4) 2,5-Diamino-6-(5'-triphosphoryl-3',4'-trihydroxy-2'-oxopentyl)-amino-4-oxopyrimidine <=> 7,8-Dihydroneopterin 3'-triphosphate. 7,8-Dihydroneopterin 3'-triphosphate + H2O <=> 2,5-Diamino-6-(5'-triphosphoryl-3',4'-trihydroxy-2'-oxopentyl)-amino-4-oxopyrimidine (R04639, EC 3.5.4.16). Catalysed by GTP cyclohydrolase IA: BJAB07104_02719.
5) 7,8-Dihydroneopterin 3'-triphosphate <=> 6-Carboxy-5,6,7,8-tetrahydropterin. 7,8-Dihydroneopterin 3'-triphosphate + H2O <=> 6-Carboxy-5,6,7,8-tetrahydropterin + Acetaldehyde + Triphosphate (R09959, EC 4.1.2.50). Catalysed by 6-pyruvoyltetrahydropterin/6-carboxytetrahydropterin synthase: BJAB07104_02139.
6) 6-Carboxy-5,6,7,8-tetrahydropterin <=> 7-Carboxy-7-carbaguanine. 6-Carboxy-5,6,7,8-tetrahydropterin <=> 7-Carboxy-7-carbaguanine + Ammonia (R10002, EC 4.3.99.3). Catalysed by 7-carboxy-7-deazaguanine synthase: BJAB07104_02905.
7) 7-Carboxy-7-carbaguanine <=> 7-Cyano-7-carbaguanine. 2 ATP + Ammonia + 7-Carboxy-7-carbaguanine <=> 2 AMP + 2 Diphosphate + 7-Cyano-7-carbaguanine (R09978, EC 6.3.4.20). Catalysed by 7-cyano-7-deazaguanine synthase: BJAB07104_02906.
8) 7-Cyano-7-carbaguanine <=> 7-Aminomethyl-7-carbaguanine. 7-Aminomethyl-7-carbaguanine + 2 NADP+ <=> 7-Cyano-7-carbaguanine + 2 NADPH + 2 H+ (R07605, EC 1.7.1.13). Catalysed by 7-cyano-7-deazaguanine reductase: BJAB07104_02671.

Reaction sequence 14:
1) Phosphoenolpyruvate + D-Erythrose 4-phosphate <=> 2-Dehydro-3-deoxy-D-arabino-heptonate 7-phosphate. Phosphoenolpyruvate + D-Erythrose 4-phosphate + H2O <=> 2-Dehydro-3-deoxy-D-arabino-heptonate 7-phosphate + Orthophosphate (R01826, EC 2.5.1.54). Catalysed by 3-deoxy-7-phosphoheptulonate synthase: BJAB07104_01721, BJAB07104_02060.
2) 2-Dehydro-3-deoxy-D-arabino-heptonate 7-phosphate <=> 3-Dehydroquinate. 2-Dehydro-3-deoxy-D-arabino-heptonate 7-phosphate <=> 3-Dehydroquinate + Orthophosphate (R03083, EC 4.2.3.4). Catalysed by 3-dehydroquinate synthase: BJAB07104_03479.
3) 3-Dehydroquinate <=> 3-Dehydroshikimate. 3-Dehydroquinate <=> 3-Dehydroshikimate + H2O (R03084, EC 4.2.1.10). Catalysed by 3-dehydroquinate dehydratase I: BJAB07104_01745; 3-dehydroquinate dehydratase II: BJAB07104_01606.
4) 3-Dehydroshikimate <=> Shikimate. Shikimate + NADP+ <=> 3-Dehydroshikimate + NADPH + H+ (R02413, EC 1.1.1.25). Catalysed by shikimate dehydrogenase: BJAB07104_03397.
5) Shikimate <=> Shikimate 3-phosphate. ATP + Shikimate <=> ADP + Shikimate 3-phosphate (R02412, EC 2.7.1.71). Catalysed by shikimate kinase: BJAB07104_03480.
6) Shikimate 3-phosphate <=> 5-O-(1-Carboxyvinyl)-3-phosphoshikimate. Phosphoenolpyruvate + Shikimate 3-phosphate <=> Orthophosphate + 5-O-(1-Carboxyvinyl)-3-phosphoshikimate (R03460, EC 2.5.1.19). Catalysed by cyclohexadieny/prephenate dehydrogenase / 3-phosphoshikimate 1-carboxyvinyltransferase: BJAB07104_02631.
7) 5-O-(1-Carboxyvinyl)-3-phosphoshikimate <=> Chorismate. 5-O-(1-Carboxyvinyl)-3-phosphoshikimate <=> Chorismate + Orthophosphate (R01714, EC 4.2.3.5). Catalysed by chorismate synthase: BJAB07104_02021.

Reaction sequence 15:
1) 2-Oxoglutarate + Enzyme N6-(lipoyl)lysine => [Dihydrolipoyllysine-residue succinyltransferase] S-succinyldihydrolipoyllysine. 2-Oxoglutarate + Thiamin diphosphate <=> 3-Carboxy-1-hydroxypropyl-ThPP + CO2 (R00621, EC 1.2.4.2). Catalysed by 2-oxoglutarate dehydrogenase E1 component: BJAB07104_03039. Then: 3-Carboxy-1-hydroxypropyl-ThPP + Enzyme N6-(lipoyl)lysine <=> [Dihydrolipoyllysine-residue succinyltransferase] S-succinyldihydrolipoyllysine + Thiamin diphosphate (R03316, EC 1.2.4.2). Catalysed by 2-oxoglutarate dehydrogenase E1 component: BJAB07104_03039. Alternatively: 2-Oxoglutarate + Enzyme N6-(lipoyl)lysine <=> [Dihydrolipoyllysine-residue succinyltransferase] S-succinyldihydrolipoyllysine + CO2 (R01700, EC 1.2.4.2). Catalysed by 2-oxoglutarate dehydrogenase E1 component: BJAB07104_03039.
2) [Dihydrolipoyllysine-residue succinyltransferase] S-succinyldihydrolipoyllysine => Succinyl-CoA + Enzyme N6-(dihydrolipoyl)lysine. Succinyl-CoA + Enzyme N6-(dihydrolipoyl)lysine <=> CoA + [Dihydrolipoyllysine-residue succinyltransferase] S-succinyldihydrolipoyllysine (R02570, EC 2.3.1.61). Catalysed by 2-oxoglutarate dehydrogenase E2 component (dihydrolipoamide succinyltransferase): BJAB07104_03038.
3) Enzyme N6-(dihydrolipoyl)lysine <=> Enzyme N6-(lipoyl)lysine. Enzyme N6-(dihydrolipoyl)lysine + NAD+ <=> Enzyme N6-(lipoyl)lysine + NADH + H+ (R07618, EC 1.8.1.4). Catalysed by dihydrolipoyl dehydrogenase: BJAB07104_02013, BJAB07104_03037, BJAB07104_03273.
4) Succinyl-CoA <=> Succinate. ATP + Succinate + CoA <=> ADP + Orthophosphate + Succinyl-CoA (R00405, EC 6.2.1.5). Catalysed by succinyl-CoA synthetase alpha subunit: BJAB07104_03035; succinyl-CoA synthetase beta subunit: BJAB07104_03036. Alternatively: Succinyl-CoA + Acetate <=> Acetyl-CoA + Succinate (R10343, EC 2.8.3.18). Catalysed by succinyl-CoA:acetate CoA-transferase: BJAB07104_03521.
5) Succinate <=> Fumarate. Quinone + Succinate <=> Hydroquinone + Fumarate (R02164, EC 1.3.5.1). Catalysed by succinate dehydrogenase flavoprotein subunit: BJAB07104_03042; succinate dehydrogenase iron-sulfur subunit: BJAB07104_03041; succinate dehydrogenase cytochrome b subunit: BJAB07104_03044; succinate dehydrogenase membrane anchor subunit: BJAB07104_03043.
6) Fumarate <=> (S)-Malate. (S)-Malate <=> Fumarate + H2O (R01082, EC 4.2.1.2). Catalysed by fumarate hydratase, class I: BJAB07104_00537; fumarate hydratase, class II: BJAB07104_01630.
7) (S)-Malate <=> Oxaloacetate. (S)-Malate + NAD+ <=> Oxaloacetate + NADH + H+ (R00342, EC 1.1.1.37). Catalysed by malate dehydrogenase: BJAB07104_03310. Alternatively: (S)-Malate + Quinone <=> Oxaloacetate + Hydroquinone (R00361, EC 1.1.5.4). Catalysed by malate dehydrogenase (quinone): BJAB07104_01021.

Reaction sequence 16:
1) D-Fructose 6-phosphate <=> D-Glucosamine 6-phosphate. L-Glutamine + D-Fructose 6-phosphate <=> L-Glutamate + D-Glucosamine 6-phosphate (R00768, EC 2.6.1.16). Catalysed by glutamine---fructose-6-phosphate transaminase (isomerizing): BJAB07104_03693.
2) D-Glucosamine 6-phosphate <=> alpha-D-Glucosamine 1-phosphate. alpha-D-Glucosamine 1-phosphate <=> D-Glucosamine 6-phosphate (R02060, EC 5.4.2.10). Catalysed by phosphoglucosamine mutase: BJAB07104_00247, BJAB07104_03613.
3) alpha-D-Glucosamine 1-phosphate <=> N-Acetyl-alpha-D-glucosamine 1-phosphate. Acetyl-CoA + alpha-D-Glucosamine 1-phosphate <=> CoA + N-Acetyl-alpha-D-glucosamine 1-phosphate (R05332, EC 2.3.1.157). Catalysed by bifunctional UDP-N-acetylglucosamine pyrophosphorylase / glucosamine-1-phosphate N-acetyltransferase: BJAB07104_03692.
4) N-Acetyl-alpha-D-glucosamine 1-phosphate <=> UDP-N-acetyl-alpha-D-glucosamine. UTP + N-Acetyl-alpha-D-glucosamine 1-phosphate <=> Diphosphate + UDP-N-acetyl-alpha-D-glucosamine (R00416, EC 2.7.7.23). Catalysed by bifunctional UDP-N-acetylglucosamine pyrophosphorylase / glucosamine-1-phosphate N-acetyltransferase: BJAB07104_03692.
5) UDP-N-acetyl-alpha-D-glucosamine <=> UDP-N-acetyl-3-(1-carboxyvinyl)-D-glucosamine. Phosphoenolpyruvate + UDP-N-acetyl-alpha-D-glucosamine <=> UDP-N-acetyl-3-(1-carboxyvinyl)-D-glucosamine + Orthophosphate (R00660, EC 2.5.1.7). Catalysed by UDP-N-acetylglucosamine 1-carboxyvinyltransferase: BJAB07104_00679.
6) UDP-N-acetyl-3-(1-carboxyvinyl)-D-glucosamine <=> UDP-N-acetylmuramate. UDP-N-acetylmuramate + NAD+ <=> UDP-N-acetyl-3-(1-carboxyvinyl)-D-glucosamine + NADH + H+ (R03191, EC 1.3.1.98). Catalysed by UDP-N-acetylmuramate dehydrogenase: BJAB07104_02400. Alternatively: UDP-N-acetylmuramate + NADP+ <=> UDP-N-acetyl-3-(1-carboxyvinyl)-D-glucosamine + NADPH + H+ (R03192, EC 1.3.1.98). Catalysed by UDP-N-acetylmuramate dehydrogenase: BJAB07104_02400.

Reaction sequence 17 (genes listed for only part of it):
1) Oxaloacetate + Propanoyl-CoA <=> 2-Methylcitrate. 2-Methylcitrate + CoA <=> Propanoyl-CoA + Oxaloacetate + H2O (R00931, EC 2.3.3.5). Catalysed by 2-methylcitrate synthase: BJAB07104_00115.
2) 2-Methylcitrate <=> 2-Methyl-trans-aconitate. Reaction R11263. No gene is listed for this step.
3) 2-Methyl-trans-aconitate <=> (Z)-But-2-ene-1,2,3-tricarboxylate (R11264, EC 5.3.3.-). Catalysed by 2-methylaconitate isomerase: BJAB07104_03096.
4) (Z)-But-2-ene-1,2,3-tricarboxylate <=> (2S,3R)-3-Hydroxybutane-1,2,3-tricarboxylate. Reaction R04425. No gene is listed for this step.
5) (2S,3R)-3-Hydroxybutane-1,2,3-tricarboxylate <=> Succinate. (2S,3R)-3-Hydroxybutane-1,2,3-tricarboxylate <=> Pyruvate + Succinate (R00409, EC 4.1.3.30). Catalysed by isocitrate/methylisocitrate lyase: BJAB07104_01107; methylisocitrate lyase: BJAB07104_00114.
6) Succinate <=> Fumarate. Reaction R02164 (BJAB07104_03042, BJAB07104_03041, BJAB07104_03044, BJAB07104_03043), as in step 5 of reaction sequence 15.
7) Fumarate <=> (S)-Malate. Reaction R01082 (BJAB07104_00537, BJAB07104_01630), as in step 6 of reaction sequence 15.
8) (S)-Malate <=> Oxaloacetate. Reaction R00342 (BJAB07104_03310), as in step 7 of reaction sequence 15. Alternatively: Reaction R00361 (BJAB07104_01021), as in step 7 of reaction sequence 15.

Reaction sequence 18:
1) Chorismate <=> Anthranilate. Chorismate + Ammonia <=> Anthranilate + Pyruvate + H2O (R00985, EC 4.1.3.27). Catalysed by anthranilate synthase component I: BJAB07104_00338; anthranilate synthase component II: BJAB07104_02710. Alternatively: Chorismate + L-Glutamine <=> Anthranilate + Pyruvate + L-Glutamate (R00986, EC 4.1.3.27). Catalysed by anthranilate synthase component I: BJAB07104_00338; anthranilate synthase component II: BJAB07104_02710.
2) Anthranilate <=> N-(5-Phospho-D-ribosyl)anthranilate. N-(5-Phospho-D-ribosyl)anthranilate + Diphosphate <=> Anthranilate + 5-Phospho-alpha-D-ribose 1-diphosphate (R01073, EC 2.4.2.18). Catalysed by anthranilate phosphoribosyltransferase: BJAB07104_02713.
3) N-(5-Phospho-D-ribosyl)anthranilate <=> 1-(2-Carboxyphenylamino)-1-deoxy-D-ribulose 5-phosphate (R03509, EC 5.3.1.24). Catalysed by phosphoribosylanthranilate isomerase: BJAB07104_03212.
4) 1-(2-Carboxyphenylamino)-1-deoxy-D-ribulose 5-phosphate <=> Indoleglycerol phosphate. 1-(2-Carboxyphenylamino)-1-deoxy-D-ribulose 5-phosphate <=> Indoleglycerol phosphate + CO2 + H2O (R03508, EC 4.1.1.48). Catalysed by indole-3-glycerol phosphate synthase: BJAB07104_02714.
5) Indoleglycerol phosphate <=> L-Tryptophan. L-Serine + Indoleglycerol phosphate <=> L-Tryptophan + D-Glyceraldehyde 3-phosphate + H2O (R02722, EC 4.2.1.20). Catalysed by tryptophan synthase alpha chain: BJAB07104_03205; tryptophan synthase beta chain: BJAB07104_02023, BJAB07104_03211.

Reaction sequence 19:
1) L-Aspartate <=> 4-Phospho-L-aspartate. Reaction R00480 (BJAB07104_01323), as in step 1 of reaction sequence 6.
2) 4-Phospho-L-aspartate <=> L-Aspartate 4-semialdehyde. Reaction R02291 (BJAB07104_00483), as in step 2 of reaction sequence 6.
3) L-Aspartate 4-semialdehyde <=> L-Homoserine. L-Homoserine + NAD+ <=> L-Aspartate 4-semialdehyde + NADH + H+ (R01773, EC 1.1.1.3). Catalysed by homoserine dehydrogenase: BJAB07104_00305, BJAB07104_02005. Alternatively: L-Homoserine + NADP+ <=> L-Aspartate 4-semialdehyde + NADPH + H+ (R01775, EC 1.1.1.3). Catalysed by homoserine dehydrogenase: BJAB07104_00305, BJAB07104_02005.
4) L-Homoserine <=> O-Phospho-L-homoserine. ATP + L-Homoserine <=> ADP + O-Phospho-L-homoserine (R01771, EC 2.7.1.39). Catalysed by phosphoserine / homoserine phosphotransferase: BJAB07104_03108; homoserine kinase type II: BJAB07104_03534.

This pathway is Metabolic pathways - Acinetobacter baumannii BJAB07104.
KEGG pathway abj01100
